One subsystem of Automatic model generated with PRIAM (SantosRAC/UNICAMP_RACSMaster), a genome-scale metabolic model of an organism or community that the file does not name: 10 reactions and 16 genes.
The model file names no subsystems; reactions are grouped by the subsystem or pathway that their identifiers have in BiGG, VMH, KEGG or MetaCyc, so a group may be only a fragment of its pathway.

- Cellobiose + H2O -> 2 D-Glucose in the UNK_COMP. 1,4-beta-D-Glucan glucohydrolase, encoded by evm_model_KI545895_1_172 or evm_model_KI545863_1_93 or evm_model_KI545851_1_465. KEGG R00306.
- Polysaccharide + D-Glucose <-> Maltotetraose + alpha-Maltose in the UNK_COMP. Amylomaltase (maltotetraose), encoded by evm_model_KI545895_1_84.
- alpha-Maltose + H2O -> 2 alpha-D-Glucose in the UNK_COMP. RXN-2141, encoded by evm_model_KI545894_1_249 or evm_model_KI545853_1_104 or evm_model_KI545894_1_249 or evm_model_KI545866_1_17 or evm_model_KI545862_1_528.
- Maltose + H2O <-> 2 alpha-D-Glucose in the UNK_COMP. alpha-D-Glucoside glucohydrolase, encoded by evm_model_KI545891_1_59. KEGG R06084.
- Sucrose + H2O <-> beta-D-Fructose + alpha-D-Glucose in the UNK_COMP. R06088, encoded by evm_model_KI545891_1_59 or evm_model_KI545853_1_104 or evm_model_KI545864_1_156. KEGG R06088.
- H2O + alpha,alpha-Trehalose <-> 2 D-Glucose in the UNK_COMP. alpha,alpha-Trehalose glucohydrolase, encoded by evm_model_KI545894_1_186 or evm_model_KI545862_1_19. KEGG R06103.
- alpha-D-Glucose 6-phosphate + UDP-glucose <-> alpha,alpha'-Trehalose 6-phosphate + UDP in the UNK_COMP. R06226, encoded by evm_model_KI545884_1_272 or evm_model_KI545893_1_146 or evm_model_KI545851_1_448. KEGG R02737.
- alpha,alpha'-Trehalose 6-phosphate + H2O <-> Orthophosphate + alpha,alpha-Trehalose in the UNK_COMP. Trehalose-6-phosphate phosphohydrolase, encoded by evm_model_KI545893_1_146. KEGG R06228.
- UDP-glucuronate <-> UDP-D-xylose + CO2 in the UNK_COMP. UDP-D-glucuronate carboxy-lyase, encoded by evm_model_KI545892_1_9. KEGG R01384.
- Cellobiose + H2O <-> 2 beta-D-Glucose in the UNK_COMP. beta-D-Glucoside glucohydrolase, encoded by evm_model_KI545895_1_172 or evm_model_KI545863_1_93 or evm_model_KI545851_1_465. KEGG R06092.

Subsystem: Starch and sucrose metabolism